Nucleotide Salvage Pathway in an organism or community that the file does not name
Subsystem of SRR9205618.asm1 (Gibbons-Lab/2021_microbiome_course_data), a genome-scale metabolic model of an organism or community that the file does not name. It holds 102 reactions and 45 genes.
The model file names no subsystems; reactions are grouped by the subsystem or pathway that their identifiers have in BiGG, VMH, KEGG or MetaCyc, so a group may be only a fragment of its pathway.

1. 3'-nucleotidase (UMP) (periplasm) (3NTD2pp), EC 3.1.3.6
   3 UMP + H2O => Phosphate + Uridine  (periplasm)
   Genes: k141_21_4

2. 3'-nucleotidase (CMP) (periplasm) (3NTD4pp), EC 3.1.3.6
   3 CMP + H2O => Cytidine + Phosphate  (periplasm)
   Genes: k141_21_4 or k141_58_192

3. 3'-nucleotidase (AMP) (periplasm) (3NTD7pp), EC 3.1.3.6
   3 AMP + H2O => Adenosine + Phosphate  (periplasm)
   Genes: k141_21_4 or k141_58_192

4. 3'-nucleotidase (GMP) (periplasm) (3NTD9pp), EC 3.1.3.6
   Guanosine 3 phosphate + H2O => Guanosine + Phosphate  (periplasm)
   Genes: k141_21_4

5. Adenylate kinase (ADK1), EC 2.7.4.3
   AMP + ATP <=> 2 ADP  (cytosol)
   Genes: k141_40_351

6. Adentylate kinase (GTP) (ADK3), EC 2.7.4.10, 2.7.4.4
   AMP + GTP <=> ADP + GDP  (cytosol)
   Genes: k141_40_351 or k141_64_161

7. ADPribose diphosphatase (ADPRDP), EC 3.6.1.13
   ADPribose + H2O => AMP + 2 H+ + Alpha-D-Ribose 5-phosphate  (cytosol)
   Genes: k141_12_2 or k141_6_14

8. Ap4A synthetase (AP4AS), EC 2.7.7
   2 ATP + H+ => P1,P4-Bis(5'-adenosyl) tetraphosphate + Diphosphate  (cytosol)
   Genes: k141_58_95

9. Ap4A hydrolase (AP4AH), EC 3.6.1.41
   P1,P4-Bis(5'-adenosyl) tetraphosphate + H2O => 2 ADP + 2 H+  (cytosol)

10. ATP amine hydrolysis (spontaneous) (ATPHs), EC 3.5.4.17, 3.5.4.18
   ATP + H2O + H+ => ITP + Ammonium  (cytosol)
   Genes: none (spontaneous)

11. Adentylate kinase (ITP) (ADK4)
   AMP + ITP <=> ADP + IDP  (cytosol)
   Genes: k141_40_351

12. Nucleoside-triphosphatase (ITP) (NTP10), EC 3.6.1.5
   H2O + ITP => H+ + IDP + Phosphate  (cytosol)
   Genes: k141_40_144

13. Nucleoside triphosphate pyrophosphorylase (itp) (NTPP9), EC 3.6.1.-, 3.6.1.8, 3.6.1.9
   H2O + ITP => H+ + IMP + Diphosphate  (cytosol)
   Genes: k141_31_37 or k141_64_63

14. 5'-nucleotidase (IMP) (NTD11), EC 3.1.3.5, 3.1.3.99
   H2O + IMP => Inosine + Phosphate  (cytosol)
   Genes: k141_58_192

15. Purine-nucleoside phosphorylase (Inosine) (PUNP5), EC 2.4.2.1, 2.4.2.15
   Inosine + Phosphate <=> Hypoxanthine + Alpha-D-Ribose 1-phosphate  (cytosol)
   Genes: k141_38_24 or k141_64_23

16. Hypoxanthine phosphoribosyltransferase (Hypoxanthine) (HXPRT), EC 2.4.2.8
   Hypoxanthine + 5-Phospho-alpha-D-ribose 1-diphosphate => IMP + Diphosphate  (cytosol)
   Genes: k141_11_52

17. Purine-nucleoside phosphorylase (Deoxyinosine) (PUNP6), EC 2.4.2.1, 2.4.2.4
   Deoxyinosine + Phosphate <=> 2-Deoxy-D-ribose 1-phosphate + Hypoxanthine  (cytosol)
   Genes: k141_38_24 or k141_64_23

18. Deoxyuridine phosphorylase (DURIPP), EC 2.4.2.1, 2.4.2.2, 2.4.2.3, 2.4.2.4
   Deoxyuridine + Phosphate <=> 2-Deoxy-D-ribose 1-phosphate + Uracil  (cytosol)
   Genes: k141_38_24 or k141_64_23

19. Purine-nucleoside phosphorylase (Deoxyadenosine) (PUNP2), EC 2.4.2.1
   Deoxyadenosine + Phosphate <=> 2-Deoxy-D-ribose 1-phosphate + Adenine  (cytosol)
   Genes: k141_38_24 or k141_64_23

20. Purine-nucleoside phosphorylase (Deoxyguanosine) (PUNP4), EC 2.4.2.1, 2.4.2.4
   Deoxyguanosine + Phosphate <=> 2-Deoxy-D-ribose 1-phosphate + Guanine  (cytosol)
   Genes: k141_38_24 or k141_64_23

21. Thymidine phosphorylase (TMDPP), EC 2.4.2.2, 2.4.2.4
   Phosphate + Thymidine <=> 2-Deoxy-D-ribose 1-phosphate + Thymine  (cytosol)
   Genes: k141_38_24

22. Guanine deaminase (GUAD), EC 3.5.4.3
   Guanine + H2O + H+ => Ammonium + Xanthine  (cytosol)
   Genes: k141_36_248

23. Purine-nucleoside phosphorylase (Xanthosine) (PUNP7), EC 2.4.2.-, 2.4.2.1
   Phosphate + Xanthosine <=> Alpha-D-Ribose 1-phosphate + Xanthine  (cytosol)
   Genes: k141_38_24 or k141_64_23

24. Purine-nucleoside phosphorylase (Adenosine) (PUNP1), EC 2.4.2.1
   Adenosine + Phosphate <=> Adenine + Alpha-D-Ribose 1-phosphate  (cytosol)
   Genes: k141_38_24 or k141_64_23

25. Adenine phosphoribosyltransferase (ADPT), EC 2.4.2.7, 2.4.2.8
   Adenine + 5-Phospho-alpha-D-ribose 1-diphosphate => AMP + Diphosphate  (cytosol)
   Genes: k141_0_188 or k141_11_52

26. Purine-nucleoside phosphorylase (Guanosine) (PUNP3), EC 2.4.2.1, 2.4.2.15
   Guanosine + Phosphate <=> Guanine + Alpha-D-Ribose 1-phosphate  (cytosol)
   Genes: k141_38_24 or k141_64_23

27. Guanine phosphoribosyltransferase (GUAPRT), EC 2.4.2.22, 2.4.2.7, 2.4.2.8
   Guanine + 5-Phospho-alpha-D-ribose 1-diphosphate => GMP + Diphosphate  (cytosol)
   Genes: k141_0_188 or k141_11_52

28. Guanylate kinase (GMP:ATP) (GK1), EC 2.7.4.8
   ATP + GMP <=> ADP + GDP  (cytosol)
   Genes: k141_21_41 or k141_64_161

29. 5'-nucleotidase (GMP) (NTD9), EC 3.1.3.5
   GMP + H2O => Guanosine + Phosphate  (cytosol)
   Genes: k141_40_344 or k141_58_192

30. Pyrimidine-nucleoside phosphorylase (uracil) (PYNP2r), EC 2.4.2.2, 2.4.2.3
   Phosphate + Uridine <=> Alpha-D-Ribose 1-phosphate + Uracil  (cytosol)
   Genes: k141_64_23

31. Uracil phosphoribosyltransferase (UPPRT), EC 2.4.2.9
   5-Phospho-alpha-D-ribose 1-diphosphate + Uracil => Diphosphate + UMP  (cytosol)
   Genes: k141_40_30

32. 5'-nucleotidase (UMP) (NTD2), EC 3.1.3.5
   H2O + UMP => Phosphate + Uridine  (cytosol)
   Genes: k141_40_344 or k141_58_192

33. Uridine kinase  ATPUridine (URIK1), EC 2.7.1.213, 2.7.1.48
   ATP + Uridine => ADP + H+ + UMP  (cytosol)
   Genes: k141_33_32 or k141_40_343

34. UMP kinase (UMPK), EC 2.7.4.14, 2.7.4.22, 2.7.4.4
   ATP + UMP <=> ADP + UDP  (cytosol)
   Genes: k141_38_13 or k141_40_158 or k141_40_351 or k141_40_43 or (k141_40_158 and k141_40_43)

35. Uridine kinase (GTP:Uridine) (URIK2), EC 2.7.1.48
   GTP + Uridine => GDP + H+ + UMP  (cytosol)
   Genes: k141_33_32 or k141_40_343

36. Xanthine phosphoribosyltransferase (XPPT), EC 2.4.2.22, 2.4.2.8
   5-Phospho-alpha-D-ribose 1-diphosphate + Xanthine => Diphosphate + Xanthosine 5'-phosphate  (cytosol)
   Genes: k141_11_52

37. 5'-nucleotidase (XMP) (NTD10), EC 3.1.3.5
   H2O + Xanthosine 5'-phosphate => Phosphate + Xanthosine  (cytosol)
   Genes: k141_40_344 or k141_58_192

38. Cytosine deaminase (CSND), EC 3.5.4.1
   Cytosine + H2O + H+ => Ammonium + Uracil  (cytosol)
   Genes: k141_55_35

39. Cytidylate kinase (CMP) (CYTK1), EC 2.7.4.14, 2.7.4.25
   ATP + CMP <=> ADP + CDP  (cytosol)
   Genes: k141_38_13 or k141_40_43

40. Nucleoside-diphosphate kinase (ATP:CDP) (NDPK3), EC 2.7.4.6
   ATP + CDP <=> ADP + CTP  (cytosol)
   Genes: k141_40_351

41. Nucleoside-triphosphatase (CTP) (NTP5), EC 3.6.1.15, 3.6.1.5
   CTP + H2O => CDP + H+ + Phosphate  (cytosol)
   Genes: k141_40_144

42. Pyruvate kinase(4) (PYK4), EC 2.7.1.40
   CDP + H+ + Phosphoenolpyruvate => CTP + Pyruvate  (cytosol)
   Genes: k141_11_57

43. Nucleoside triphosphate pyrophosphorylase (ctp) (NTPP4), EC 3.6.1.65, 3.6.1.8, 3.6.1.9
   CTP + H2O => CMP + H+ + Diphosphate  (cytosol)
   Genes: k141_42_168 or k141_64_63

44. Ribonucleoside triphosphate reductase  CTP (RNTR3), EC 1.17.4.2
   CTP + Reduced thioredoxin => DCTP + H2O + Oxidized thioredoxin  (cytosol)
   Genes: k141_36_197 or k141_64_36

45. DCTP deaminase (DCTPD), EC 3.5.4.13
   DCTP + H2O + H+ => DUTP + Ammonium  (cytosol)
   Genes: k141_38_27

46. DUTP diphosphatase (DUTPDP), EC 3.6.1.-, 3.6.1.23, 3.6.1.9
   DUTP + H2O => DUMP + H+ + Diphosphate  (cytosol)
   Genes: k141_31_37 or k141_42_168 or k141_64_63

47. 5'-nucleotidase (dUMP) (NTD1), EC 3.1.3.5, 3.1.3.89
   DUMP + H2O => Deoxyuridine + Phosphate  (cytosol)
   Genes: k141_40_344 or k141_58_192

48. Deoxyuridine kinase (ATP:Deoxyuridine) (DURIK1), EC 2.7.1.145, 2.7.1.21
   ATP + Deoxyuridine => ADP + DUMP + H+  (cytosol)
   Genes: k141_40_98

49. Thymidylate synthase (TMDS), EC 2.1.1.45
   DUMP + 5,10-Methylenetetrahydrofolate => 7,8-Dihydrofolate + DTMP  (cytosol)
   Genes: k141_0_92

50. DTMP kinase (DTMPK), EC 2.7.4.12, 2.7.4.13, 2.7.4.9
   ATP + DTMP <=> ADP + DTDP  (cytosol)
   Genes: k141_21_41

51. Nucleoside-diphosphate kinase (ATP:dTDP) (NDPK4), EC 2.7.4.6
   ATP + DTDP <=> ADP + DTTP  (cytosol)
   Genes: k141_40_351

52. Nucleoside triphosphate pyrophosphorylase (dttp) (NTPP7), EC 3.6.1.19, 3.6.1.9
   DTTP + H2O => DTMP + H+ + Diphosphate  (cytosol)
   Genes: k141_42_168 or k141_58_238 or k141_64_63

53. 5'-nucleotidase (dTMP) (NTD5), EC 3.1.3.35, 3.1.3.5, 3.1.3.89
   DTMP + H2O => Phosphate + Thymidine  (cytosol)
   Genes: k141_40_344 or k141_58_192

54. Thymidine kinase (ATP:thymidine) (TMDK1), EC 2.7.1.145, 2.7.1.21
   ATP + Thymidine => ADP + DTMP + H+  (cytosol)
   Genes: k141_21_41 or k141_40_98

55. Uridylate kinase (dUMP) (URIDK2r), EC 2.7.4.13, 2.7.4.4, 2.7.4.9
   ATP + DUMP <=> ADP + DUDP  (cytosol)
   Genes: k141_21_41 or k141_40_158 or k141_40_351 or k141_40_43

56. Nucleoside-diphosphate kinase (ATP:dUDP) (NDPK6), EC 2.7.4.6
   ATP + DUDP <=> ADP + DUTP  (cytosol)
   Genes: k141_40_351

57. Nucleoside-diphosphate kinase (ATP:dCDP) (NDPK7), EC 2.7.4.6
   ATP + DCDP <=> ADP + DCTP  (cytosol)
   Genes: k141_40_351

58. Nucleoside triphosphate pyrophosphorylase (dctp) (NTPP3), EC 3.6.1.12, 3.6.1.65, 3.6.1.9
   DCTP + H2O => DCMP + H+ + Diphosphate  (cytosol)
   Genes: k141_42_168 or k141_64_63

59. Cytidylate kinase (dCMP) (CYTK2), EC 2.7.4.13, 2.7.4.14, 2.7.4.25
   ATP + DCMP <=> ADP + DCDP  (cytosol)
   Genes: k141_40_43

60. 5'-nucleotidase (dCMP) (NTD3), EC 3.1.3.5, 3.1.3.89
   DCMP + H2O => Deoxycytidine + Phosphate  (cytosol)
   Genes: k141_40_344 or k141_58_192

61. Deoxycytidine deaminase (DCYTD), EC 3.5.4.5
   Deoxycytidine + H2O + H+ => Deoxyuridine + Ammonium  (cytosol)
   Genes: k141_38_27

62. Ribonucleoside-diphosphate reductase (CDP) (RNDR3), EC 1.17.4.1
   CDP + Reduced thioredoxin => DCDP + H2O + Oxidized thioredoxin  (cytosol)
   Genes: k141_31_13 or k141_36_197 or k141_40_302 or k141_64_36 or (k141_40_302 and k141_64_36)

63. Diguanylate cyclase (DGUNC)
   2 GTP => Cyclic diguanosine monophosphate + 2 Diphosphate  (cytosol)
   Genes: k141_37_41 or k141_40_67 or k141_58_349

64. GTP diphosphohydrolase (GTPH1), EC 3.6.1.5
   GTP + 2 H2O => GMP + 2 H+ + 2 Phosphate  (cytosol)
   Genes: k141_64_195

65. GTP amine hydrolysis (spontaneous) (GTPHs)
   GTP + H2O + H+ => Ammonium + XTP  (cytosol)
   Genes: none (spontaneous)

66. Nucleoside triphosphate pyrophosphorylase (xtp) (NTPP11), EC 3.6.1.-, 3.6.1.66
   H2O + XTP => H+ + Diphosphate + Xanthosine 5'-phosphate  (cytosol)
   Genes: k141_31_37 or k141_64_63

67. Linear diguanylate phosphodiesterase (LDGUNPD)
   5-Phosphoguanylyl(3->5)guanosine + H2O => 2 GMP + H+  (cytosol)

68. Nucleoside-diphosphate kinase (ATP:GDP) (NDPK1), EC 2.7.4.6
   ATP + GDP <=> ADP + GTP  (cytosol)
   Genes: k141_40_351

69. Nucleoside-diphosphate kinase (ATP:UDP) (NDPK2), EC 2.7.4.6
   ATP + UDP <=> ADP + UTP  (cytosol)
   Genes: k141_40_351

70. Nucleoside triphosphate pyrophosphorylase (utp) (NTPP8), EC 3.6.1.8, 3.6.1.9
   H2O + UTP => H+ + Diphosphate + UMP  (cytosol)
   Genes: k141_31_37 or k141_58_238 or k141_64_63

71. Ribonucleoside triphosphate reductase  UTP (RNTR4), EC 1.17.4.2
   Reduced thioredoxin + UTP => DUTP + H2O + Oxidized thioredoxin  (cytosol)
   Genes: k141_36_197 or k141_64_36

72. Nicotinate-nucleotide adenylyltransferase (NNATr), EC 2.7.7.1, 2.7.7.18
   ATP + H+ + Nicotinate D-ribonucleotide <=> Deamino-NAD+ + Diphosphate  (cytosol)
   Genes: k141_64_162

73. 5'-nucleotidase (UMP) (NTD2pp), EC 3.1.3.5
   H2O + UMP => Phosphate + Uridine  (periplasm)
   Genes: k141_21_4

74. 5'-nucleotidase (CMP) (NTD4), EC 3.1.3.5, 3.1.3.91
   CMP + H2O => Cytidine + Phosphate  (cytosol)
   Genes: k141_40_344 or k141_58_192

75. ATP:cytidine 5'-phosphotransferase (CYTDK1), EC 2.7.1.213, 2.7.1.48
   ATP + Cytidine => ADP + CMP + H+  (cytosol)
   Genes: k141_33_32 or k141_40_343

76. Cytidine kinase (GTP) (CYTDK2), EC 2.7.1.213, 2.7.1.48
   Cytidine + GTP => CMP + GDP + H+  (cytosol)
   Genes: k141_33_32 or k141_40_343

77. 5'-nucleotidase (AMP) (NTD7), EC 3.1.3.5
   AMP + H2O => Adenosine + Phosphate  (cytosol)
   Genes: k141_40_344 or k141_58_192

78. Adenosine deaminase (ADA), EC 3.5.4.4
   Adenosine + H2O + H+ => Inosine + Ammonium  (cytosol)
   Genes: k141_55_35

79. Adenosine kinase (ADNK1), EC 2.7.1.20, 2.7.1.74
   Adenosine + ATP => ADP + AMP + H+  (cytosol)
   Genes: k141_0_107 or k141_40_351

80. Nucleoside-triphosphatase (GTP) (NTP3), EC 3.6.1.15, 3.6.1.5, 3.6.5.1, 3.6.5.2, 3.6.5.3, 3.6.5.4, 3.6.5.5, 3.6.5.6
   GTP + H2O => GDP + H+ + Phosphate  (cytosol)
   Genes: k141_36_108 or k141_40_144 or k141_40_29 or k141_44_6 or k141_58_128 or (k141_0_58 and k141_31_37 and k141_58_128)

81. Nucleoside triphosphate pyrophosphorylase (gtp) (NTPP2), EC 3.6.1.-, 3.6.1.8, 3.6.1.9
   GTP + H2O => GMP + H+ + Diphosphate  (cytosol)
   Genes: k141_31_37 or k141_64_63

82. Nucleoside triphosphate pyrophosphorylase (atp) (NTPP6), EC 3.6.1.8, 3.6.1.9
   ATP + H2O => AMP + H+ + Diphosphate  (cytosol)
   Genes: k141_64_63

83. Pyruvate kinase(2) (PYK2), EC 2.7.1.40
   H+ + Phosphoenolpyruvate + UDP => Pyruvate + UTP  (cytosol)
   Genes: k141_11_57

84. Pyruvate kinase(3) (PYK3), EC 2.7.1.40
   GDP + H+ + Phosphoenolpyruvate => GTP + Pyruvate  (cytosol)
   Genes: k141_11_57

85. Ribonucleoside-diphosphate reductase (ADP) (RNDR1), EC 1.17.4.1
   ADP + Reduced thioredoxin => DADP + H2O + Oxidized thioredoxin  (cytosol)
   Genes: k141_31_13 or k141_36_197 or k141_40_302 or k141_64_36 or (k141_40_302 and k141_64_36)

86. Deoxyadenylate kinase (DADK), EC 2.7.4.11, 2.7.4.13, 2.7.4.3
   ATP + DAMP <=> ADP + DADP  (cytosol)
   Genes: k141_40_351

87. Nucleoside-diphosphate kinase (ATP:dADP) (NDPK8), EC 2.7.4.6
   ATP + DADP <=> ADP + DATP  (cytosol)
   Genes: k141_40_351

88. DATP amine hydrolysis (spontaneous) (DATPHs)
   DATP + H2O + H+ => DITP(4-) + Ammonium  (cytosol)
   Genes: none (spontaneous)

89. Nucleoside triphosphate pyrophosphorylase (ditp) (NTPP10), EC 3.6.1.-, 3.6.1.66
   DITP(4-) + H2O => DIMP C10H12N4O7P + H+ + Diphosphate  (cytosol)
   Genes: k141_31_37 or k141_64_63

90. 5'-nucleotidase (dIMP) (NTD12)
   DIMP C10H12N4O7P + H2O => Deoxyinosine + Phosphate  (cytosol)
   Genes: k141_58_192

91. Nucleoside triphosphate pyrophosphorylase (datp) (NTPP5), EC 3.6.1.19, 3.6.1.9
   DATP + H2O => DAMP + H+ + Diphosphate  (cytosol)
   Genes: k141_64_63

92. 5'-nucleotidase (dAMP) (NTD6), EC 3.1.3.5, 3.1.3.89
   DAMP + H2O => Deoxyadenosine + Phosphate  (cytosol)
   Genes: k141_40_344 or k141_58_192

93. Deoxyadenosine deaminase (DADA), EC 3.5.4.4
   Deoxyadenosine + H2O + H+ => Deoxyinosine + Ammonium  (cytosol)
   Genes: k141_55_35

94. Ribonucleoside-diphosphate reductase (GDP) (RNDR2), EC 1.17.4.1
   GDP + Reduced thioredoxin => DGDP + H2O + Oxidized thioredoxin  (cytosol)
   Genes: k141_31_13 or k141_36_197 or k141_40_302 or k141_64_36 or (k141_40_302 and k141_64_36)

95. Deoxyguanylate kinase (dGMP:ATP) (DGK1), EC 2.7.4.12, 2.7.4.13, 2.7.4.8
   ATP + DGMP <=> ADP + DGDP  (cytosol)
   Genes: k141_21_41 or k141_64_161

96. Nucleoside-diphosphate kinase (ATP:dGDP) (NDPK5), EC 2.7.4.6
   ATP + DGDP <=> ADP + DGTP  (cytosol)
   Genes: k141_40_351

97. Nucleoside triphosphate pyrophosphorylase (dgtp) (NTPP1), EC 3.6.1.-, 3.6.1.19, 3.6.1.9
   DGTP + H2O => DGMP + H+ + Diphosphate  (cytosol)
   Genes: k141_31_37 or k141_64_63

98. 5'-nucleotidase (dGMP) (NTD8), EC 3.1.3.5, 3.1.3.89
   DGMP + H2O => Deoxyguanosine + Phosphate  (cytosol)
   Genes: k141_40_344 or k141_58_192

99. Ribonucleoside-diphosphate reductase (UDP) (RNDR4), EC 1.17.4.1
   Reduced thioredoxin + UDP => DUDP + H2O + Oxidized thioredoxin  (cytosol)
   Genes: k141_31_13 or k141_36_197 or k141_40_302 or k141_64_36 or (k141_40_302 and k141_64_36)

100. Ribonucleoside triphosphate reductase  ATP (RNTR1), EC 1.17.4.2
   ATP + Reduced thioredoxin => DATP + H2O + Oxidized thioredoxin  (cytosol)
   Genes: k141_36_197 or k141_64_36

101. Ribonucleoside triphosphate reductase  GTP (RNTR2), EC 1.17.4.2
   GTP + Reduced thioredoxin => DGTP + H2O + Oxidized thioredoxin  (cytosol)
   Genes: k141_36_197 or k141_64_36

102. Ribonucleoside-triphosphate reductase (GTP) (flavodoxin) (RNTR2c)
   Flavodoxin (reduced) - obsolete + GTP => DGTP + Flavodoxin (oxidized) - obsolete + H2O  (cytosol)